A KEGG organism pathway
Organism: Sphingopyxis sp. BSN-002 (Prokaryotes > Bacteria > Alphaproteobacteria > Sphingopyxis)
The steps and any description are KEGG's general ones. This genome's genes are matched to them by orthology.

[Reactions]
* L-Asparagine => L-Aspartate. L-Asparagine + H2O <=> L-Aspartate + Ammonia (R00485, EC 3.5.1.1). Catalysed by L-asparaginase: L7H23_17005; L-asparaginase / beta-aspartyl-peptidase: L7H23_03140.
* 3-Cyano-L-alanine => gamma-Glutamyl-beta-cyanoalanine. 3-Cyano-L-alanine + L-Glutamate <=> gamma-Glutamyl-beta-cyanoalanine + H2O (R03970, EC 2.3.2.2). Catalysed by gamma-glutamyltranspeptidase / glutathione hydrolase: ggt (L7H23_17375).
* 3-Aminopropiononitrile => gamma-Glutamyl-beta-aminopropiononitrile. 3-Aminopropiononitrile + L-Glutamate <=> gamma-Glutamyl-beta-aminopropiononitrile + H2O (R03971, EC 2.3.2.2). Catalysed by gamma-glutamyltranspeptidase / glutathione hydrolase: ggt.
* Dhurrin => (S)-4-Hydroxymandelonitrile. Dhurrin + H2O <=> (S)-4-Hydroxymandelonitrile + beta-D-Glucose (R10035, EC 3.2.1.21). Catalysed by beta-glucosidase: L7H23_05685, L7H23_10910, L7H23_15435, bglX (L7H23_17195); beta-glucosidase: L7H23_05485, L7H23_17215.
* Glycine <=> L-Serine. 5,10-Methylenetetrahydrofolate + Glycine + H2O <=> Tetrahydrofolate + L-Serine (R00945, EC 2.1.2.1). Catalysed by glycine hydroxymethyltransferase: L7H23_18275.
* Prunasin => Mandelonitrile. Prunasin + H2O <=> Mandelonitrile + D-Glucose (R02558, EC 3.2.1.21). Catalysed by beta-glucosidase: L7H23_05685, L7H23_10910, L7H23_15435, bglX; beta-glucosidase: L7H23_05485, L7H23_17215.
* Amygdalin => Prunasin. Prunasin + D-Glucose <=> Amygdalin + H2O (R02985, EC 3.2.1.21). Catalysed by beta-glucosidase: L7H23_05685, L7H23_10910, L7H23_15435, bglX; beta-glucosidase: L7H23_05485, L7H23_17215.
* Lotaustralin => (2R)-2-Hydroxy-2-methylbutanenitrile. Lotaustralin + H2O <=> (2R)-2-Hydroxy-2-methylbutanenitrile + beta-D-Glucose (R10039, EC 3.2.1.21). Catalysed by beta-glucosidase: L7H23_05685, L7H23_10910, L7H23_15435, bglX; beta-glucosidase: L7H23_05485, L7H23_17215.
* Linamarin => Acetone cyanohydrin. Linamarin + H2O <=> Acetone cyanohydrin + beta-D-Glucose (R10040, EC 3.2.1.21). Catalysed by beta-glucosidase: L7H23_05685, L7H23_10910, L7H23_15435, bglX; beta-glucosidase: L7H23_05485, L7H23_17215.

This pathway is Cyanoamino acid metabolism - Sphingopyxis sp. BSN-002.
KEGG pathway spbs00460
Class: Metabolism > Metabolism of other amino acids
